SRR9222464.asm1 (Gibbons-Lab/2021_microbiome_course_data): Methylglyoxal Metabolism
Organism: an organism or community that the file does not name
5 reactions and 6 genes.
The model file names no subsystems; reactions are grouped by the subsystem or pathway that their identifiers have in BiGG, VMH, KEGG or MetaCyc, so a group may be only a fragment of its pathway.

- Aminoacetone + H2O + O2 → Hydrogen peroxide + Methylglyoxal + Ammonium in the cytosol. Aminoacetone:oxygen oxidoreductase(deaminating)(flavin-containing) (EC 1.4.3.21, 1.4.3.4, 1.4.3.6), no gene assigned.
- H+ + Methylglyoxal + Nicotinamide adenine dinucleotide phosphate - reduced → Acetol cytosol + Nicotinamide adenine dinucleotide phosphate in the cytosol. Aldose reductase (methylglyoxal) (EC 1.1.1.-), encoded by k141_131_15 or k141_131_8 or k141_192_2 or k141_199_56.
- H+ + Methylglyoxal + Nicotinamide adenine dinucleotide - reduced → D-Lactaldehyde + Nicotinamide adenine dinucleotide in the cytosol. D-Lactaldehyde:NAD+ 1-oxidoreductase (EC 1.1.1.78, 1.1.1.79), encoded by k141_199_56.
- H+ + D-Lactaldehyde + Nicotinamide adenine dinucleotide - reduced ⇌ (R)-Propane-1,2-diol + Nicotinamide adenine dinucleotide in the cytosol. Lacaldehyde reductase (R-propane-1,2-diol forming) (EC 1.1.1.77), encoded by k141_125_81.
- Dihydroxyacetone phosphate → Methylglyoxal + Phosphate in the cytosol. Methylglyoxal synthase (EC 4.2.3.3), encoded by k141_12_109 (can also be spontaneous).

Genes: k141_131_15, k141_131_8, k141_192_2, k141_199_56, k141_125_81, k141_12_109